One subsystem of SRR9220757.asm1 (Gibbons-Lab/2021_microbiome_course_data), a genome-scale metabolic model of an organism or community that the file does not name: 4 reactions and 3 genes.
The model file names no subsystems; reactions are grouped by the subsystem or pathway that their identifiers have in BiGG, VMH, KEGG or MetaCyc, so a group may be only a fragment of its pathway.

reaction | equation | compartment | EC | gene rule | PMID
Malic enzyme (NAD) | L-Malate + NAD+ → CO2 + NADH + Pyruvate | cytosol | 1.1.1.38, 1.1.1.39 | k141_25_116 | -
Malic enzyme (NADP) | L-Malate + NADP+ → CO2 + NADPH + Pyruvate | cytosol | 1.1.1.40 | k141_25_116 or k141_58_34 | -
Inorganic diphosphatase | H2O + Diphosphate → H+ + 2 Phosphate | cytosol | 3.6.1.1 | k141_15_64 | -
Inorganic triphosphatase | H2O + Inorganic triphosphate → H+ + Phosphate + Diphosphate | cytosol | 3.6.1.25 | k141_15_64 | -

Genes: k141_25_116, k141_58_34, k141_15_64

Subsystem: Anaplerotic Reactions